Pathway: C5-Branched dibasic acid metabolism - Pseudoalteromonas sp. SD03
KEGG pathway pssd00660
Organism: Pseudoalteromonas sp. SD03 (Prokaryotes > Bacteria > other Gammaproteobacteria > Pseudoalteromonas)
Derived from the reference map by orthology, which does not show that the pathway is active here.
Only part of this genome's gene assignments is listed here.
Class: Metabolism > Carbohydrate metabolism

[Reactions]
* Itaconate <=> Itaconyl-CoA. ATP + Itaconate + CoA <=> ADP + Orthophosphate + Itaconyl-CoA (R02404, EC 6.2.1.5). Catalysed by succinyl-CoA synthetase alpha subunit: sucD (ABZP26_08850); succinyl-CoA synthetase beta subunit: sucC (ABZP26_08855).
